A KEGG organism pathway
Organism: Wolbachia endosymbiont of Carposina sasakii (Prokaryotes > Bacteria > Alphaproteobacteria > Wolbachia)
The steps and any description are KEGG's general ones. This genome's genes are matched to them by orthology.

[Reactions]
- Thiamine => Thiamin diphosphate. ATP + Thiamine <=> AMP + Thiamin diphosphate (R00619, EC 2.7.6.2). Catalysed by thiamine pyrophosphokinase: wCauA_06040.
- Thiamin diphosphate => Thiamin triphosphate. Thiamin diphosphate + ADP <=> Thiamin triphosphate + AMP (R11319, EC 2.7.4.3). Catalysed by adenylate kinase: wCauA_03780.
- Thiamine => 4-Amino-5-hydroxymethyl-2-methylpyrimidine + 5-(2-Hydroxyethyl)-4-methylthiazole. Thiamine + H2O <=> 4-Amino-5-hydroxymethyl-2-methylpyrimidine + 5-(2-Hydroxyethyl)-4-methylthiazole + H+ (R02133, EC 3.5.99.2). Catalysed by thiaminase (transcriptional activator TenA): wCauA_02295.
- 4-Amino-5-aminomethyl-2-methylpyrimidine => 4-Amino-5-hydroxymethyl-2-methylpyrimidine. 4-Amino-5-aminomethyl-2-methylpyrimidine + H2O <=> 4-Amino-5-hydroxymethyl-2-methylpyrimidine + Ammonia (R09993, EC 3.5.99.2). Catalysed by thiaminase (transcriptional activator TenA): wCauA_02295.
- [Enzyme]-cysteine + L-Cysteine => [Enzyme]-S-sulfanylcysteine. [Enzyme]-cysteine + L-Cysteine <=> [Enzyme]-S-sulfanylcysteine + L-Alanine (R07460, EC 2.8.1.7). Catalysed by cysteine desulfurase: wCauA_00175, wCauA_03575.

This pathway is Thiamine metabolism - Wolbachia endosymbiont of Carposina sasakii.
KEGG pathway wec00730
Class: Metabolism > Metabolism of cofactors and vitamins
